AGORA2 Escherichia coli KTE23: Aminosugar metabolism
Organism: Escherichia coli KTE23
20 reactions and 36 genes.

1. Hexosaminidase, EC 3.2.1.52
   N,N-diacetylchitobiose + H2O <-> 2 N-acetyl-D-glucosamine  (cytosol)
   Genes: WP_000529298.1

2. UDPglucosamine 4-epimerase
   UDP-glucosamine <-> UDP-galactosamine  (cytosol)
   Genes: WEE_RS16895 or WP_001265440.1

3. Hexokinase (D-Glucosamine:ATP), EC 2.7.1.1, 2.7.1.8
   ATP + D-Glucosamine -> ADP + D-Glucosamine 6-phosphate + H+  (cytosol)
   Genes: WEE_RS10020 or WP_001207098.1

4. Glucosamine-6-Phosphate Deaminase, EC 3.5.99.6
   D-Glucosamine 6-phosphate + H2O -> D-Fructose 6-phosphate + Ammonium  (cytosol)
   Genes: WP_001525740.1 or WP_001525929.1 or WP_001237072.1 or WEE_RS17245

5. Glutamine-Fructose-6-Phosphate Transaminase, EC 2.6.1.16
   D-Fructose 6-phosphate + L-glutamine -> D-Glucosamine 6-phosphate + L-glutamate  (cytosol)
   Genes: 1169342.3.4334.peg

6. Phosphoacetylglucosamine Mutase, EC 5.4.2.3
   N-acetyl-D-glucosamine 6-phosphate(2-) <-> N-Acetyl-D-glucosamine 1-phosphate  (cytosol)
   Genes: WP_000816460.1 or WP_000090646.1 or WEE_RS20635

7. UDP-N-Acetylglucosamine Diphosphorylase, EC 2.7.7.23
   N-Acetyl-D-glucosamine 1-phosphate + H+ + UTP -> Diphosphate + UDP-N-acetyl-alpha-D-glucosamine(2-)  (cytosol)
   Genes: 1169342.3.4335_5_4.peg

8. UDP-N-acetylglucosamine 2-epimerase, EC 5.1.3.14
   UDP-N-acetyl-alpha-D-glucosamine(2-) <-> UDP-N-acetyl-D-mannosamine  (cytosol)
   Genes: WP_032144273.1 or WEE_RS01710 or WP_000866670.1 or WEE_RS05995

9. UDP-N-acetyl-D-mannosamine oxidoreductase, EC 1.1.1.336
   H2O + 2 NAD+ + UDP-N-acetyl-D-mannosamine -> 3 H+ + 2 NADH + UDP-N-acetyl-D-mannosaminouronate  (cytosol)
   Genes: WP_000006609.1 or WEE_RS01705

10. UDP-N-acetyl-D-glucosamine 2-epimerase (Hydrolysis), EC 3.2.1.183, 5.1.3.14, 5.1.3.7
   H2O + UDP-N-acetyl-alpha-D-glucosamine(2-) <-> N-acetyl-D-mannosamine + H+ + UDP  (cytosol)
   Genes: WEE_RS01710 or WP_000866670.1 or WEE_RS05995 or WP_032144273.1

11. N-acetylneuraminate synthase, EC 2.5.1.56, 4.1.3.19
   N-acetyl-D-mannosamine + H2O + Phosphoenolpyruvate -> N-acetylneuraminate + phosphate  (cytosol)
   Genes: WP_001525625.1 or WEE_RS05985

12. N-Acetylneuraminate lyase, EC 4.1.3.3
   N-acetylneuraminate -> N-acetyl-D-mannosamine + Pyruvate  (cytosol)
   Genes: (WEE_RS04645 or WP_000224714.1) or (WEE_RS04645 or WP_000224714.1)

13. N-Acetyl-D-Mannosamine Kinase, EC 2.7.1.60
   N-acetyl-D-mannosamine + ATP -> N-acetyl-D-mannosamine 6-phosphate(2-) + ADP + H+  (cytosol)
   Genes: WP_000209054.1 or WEE_RS04660

14. N-acetylmannosamine 6-phosphate epimerase, EC 5.1.3.9
   N-acetyl-D-mannosamine 6-phosphate(2-) <-> N-acetyl-D-glucosamine 6-phosphate(2-)  (cytosol)
   Genes: WEE_RS04655

15. N-Acetylglucosamine-6-Phosphate Deacetylase, EC 3.5.1.25
   N-acetyl-D-glucosamine 6-phosphate(2-) + H2O -> Acetate + D-Glucosamine 6-phosphate  (cytosol)
   Genes: WEE_RS17250 or WP_000271154.1 or WP_001525736.1

16. N-Acetyl-D-mannosamine 6-phosphate hydrolase
   N-acetyl-D-mannosamine + phosphate <-> N-acetyl-D-mannosamine 6-phosphate(2-) + H2O  (cytosol)
   Genes: WP_001524854.1

17. CMP Sialic Acid Synthase, EC 2.7.7.43
   N-acetylneuraminate + CTP -> CMP-N-acetyl-beta-neuraminate(2-) + Diphosphate  (cytosol)
   Genes: WEE_RS05990

18. UDP-N-Acetylglucosamine 4-Epimerase, EC 5.1.3.7
   UDP-N-acetyl-alpha-D-glucosamine(2-) <-> UDP-N-acetyl-D-galactosamine(2-)  (cytosol)
   Genes: WEE_RS16895 or (WP_001265440.1 or WEE_RS16895)

19. UDP-N-acetylglucosamine acyltransferase, EC 2.3.1.129
   (R)-3-Hydroxytetradecanoyl-[acyl-carrier protein] + UDP-N-acetyl-alpha-D-glucosamine(2-) <-> acyl carrier protein + UDP-3-O-(3-hydroxytetradecanoyl)-N-acetylglucosamine  (cytosol)
   Genes: WEE_RS19605 or WP_000565966.1

20. UDP-N-acetylglucosamine 1-carboxyvinyltransferase (EC 2.5.1.7)
   Phosphoenolpyruvate + UDP-N-acetyl-alpha-D-glucosamine(2-) <-> phosphate + UDP-N-acetyl-3-O-(1-carboxyvinyl)-D-glucosamine  (cytosol)
   Genes: WEE_RS04790 or WP_000357259.1

Genes: WP_000816460.1, WP_000090646.1, WEE_RS20635, WP_001525625.1, WEE_RS05985, WEE_RS04645, WP_000224714.1, WEE_RS17250, WP_000271154.1, WP_001525736.1, WP_000529298.1, WEE_RS04655, WP_000209054.1, WEE_RS04660, WP_001524854.1, WEE_RS05990, WEE_RS16895, WP_001265440.1, WP_001525740.1, WP_001525929.1, WP_001237072.1, WEE_RS17245, 1169342.3.4334.peg, WEE_RS10020, WP_001207098.1, WP_000006609.1, WEE_RS01705, WP_032144273.1, WEE_RS01710, WP_000866670.1, WEE_RS05995, WEE_RS19605, WP_000565966.1, WEE_RS04790, WP_000357259.1, 1169342.3.4335_5_4.peg